Model Exported from COBRA Toolbox (emilpaulitz/PCM): Reactions with no subsystem (part 3 of 3)
Organism: an organism or community that the file does not name
706 reactions and 555 genes.

reaction | equation | compartment | EC | gene rule | PMID
usage_prot_G01148 | prot_pool => prot_G01148 | chloroplast | - | ATTul_0_4G34320 | -
usage_prot_G01155 | prot_pool => prot_G01155 | chloroplast | - | ATTul_0_4G22260 | -
usage_prot_G01158 | prot_pool => prot_G01158 | chloroplast | - | ATTul_0_4G47480 | -
usage_prot_G01160 | prot_pool => prot_G01160 | chloroplast | - | ATTul_0_4G44300 | -
usage_prot_G01163 | prot_pool => prot_G01163 | chloroplast | - | ATTul_0_4G39480 | -
usage_prot_G01170 | prot_pool => prot_G01170 | chloroplast | - | ATTul_0_4G41030 | -
usage_prot_G01172 | prot_pool => prot_G01172 | chloroplast | - | ATTul_0_4G23350 | -
usage_prot_G01177 | prot_pool => prot_G01177 | chloroplast | - | ATTul_0_4G41220 | -
usage_prot_G01179 | prot_pool => prot_G01179 | chloroplast | - | ATTul_0_4G40050 | -
usage_prot_G01180 | prot_pool => prot_G01180 | chloroplast | - | ATTul_0_4G43180 | -
usage_prot_G01185 | prot_pool => prot_G01185 | chloroplast | - | ATTul_0_4G19160 | -
usage_prot_G01188 | prot_pool => prot_G01188 | chloroplast | - | ATTul_0_4G41950 | -
usage_prot_G01189 | prot_pool => prot_G01189 | chloroplast | - | ATTul_0_4G28750 | -
usage_prot_G01194 | prot_pool => prot_G01194 | chloroplast | - | ATTul_0_4G33090 | -
usage_prot_G01197 | prot_pool => prot_G01197 | chloroplast | - | ATTul_0_4G46350 | -
usage_prot_G01198 | prot_pool => prot_G01198 | chloroplast | - | ATTul_0_4G45950 | -
usage_prot_G01206 | prot_pool => prot_G01206 | chloroplast | - | ATTul_0_5G62220 | -
usage_prot_G01207 | prot_pool => prot_G01207 | chloroplast | - | ATTul_0_5G29640 | -
usage_prot_G01212 | prot_pool => prot_G01212 | chloroplast | - | ATTul_0_5G26710 | -
usage_prot_G01213 | prot_pool => prot_G01213 | chloroplast | - | ATTul_0_5G19970 | -
usage_prot_G01216 | prot_pool => prot_G01216 | chloroplast | - | ATTul_0_5G48920 | -
usage_prot_G01218 | prot_pool => prot_G01218 | chloroplast | - | ATTul_0_5G19070 | -
usage_prot_G01225 | prot_pool => prot_G01225 | chloroplast | - | ATTul_0_5G64400 | -
usage_prot_G01228 | prot_pool => prot_G01228 | chloroplast | - | ATTul_0_5G52710 | -
usage_prot_G01231 | prot_pool => prot_G01231 | chloroplast | - | ATTul_0_5G21320 | -
usage_prot_G01232 | prot_pool => prot_G01232 | chloroplast | - | ATTul_0_5G20990 | -
usage_prot_G01234 | prot_pool => prot_G01234 | chloroplast | - | ATTul_0_5G65300 | -
usage_prot_G01238 | prot_pool => prot_G01238 | chloroplast | - | ATTul_0_5G13650 | -
usage_prot_G01239 | prot_pool => prot_G01239 | chloroplast | - | ATTul_0_5G17860 | -
usage_prot_G01244 | prot_pool => prot_G01244 | chloroplast | - | ATTul_0_5G56600 | -
usage_prot_G01246 | prot_pool => prot_G01246 | chloroplast | - | ATTul_0_5G18370 | -
usage_prot_G01248 | prot_pool => prot_G01248 | chloroplast | - | ATTul_0_5G55370 | -
usage_prot_G01249 | prot_pool => prot_G01249 | chloroplast | - | ATTul_0_5G45140 | -
usage_prot_G01258 | prot_pool => prot_G01258 | chloroplast | - | ATTul_0_5G61750 | -
usage_prot_G01262 | prot_pool => prot_G01262 | chloroplast | - | ATTul_0_5G24010 | -
usage_prot_G01274 | prot_pool => prot_G01274 | chloroplast | - | ATTul_0_5G50380 | -
usage_prot_G01275 | prot_pool => prot_G01275 | chloroplast | - | ATTul_0_5G64820 | -
usage_prot_G01276 | prot_pool => prot_G01276 | chloroplast | - | ATTul_0_5G24760 | -
usage_prot_G01286 | prot_pool => prot_G01286 | chloroplast | - | ATTul_0_5G51990 | -
usage_prot_G01288 | prot_pool => prot_G01288 | chloroplast | - | ATTul_0_5G42630 | -
usage_prot_G01290 | prot_pool => prot_G01290 | chloroplast | - | ATTul_0_5G12390 | -
usage_prot_G01298 | prot_pool => prot_G01298 | chloroplast | - | ATTul_0_5G23810 | -
usage_prot_G01300 | prot_pool => prot_G01300 | chloroplast | - | ATTul_0_5G37660 | -
usage_prot_G01302 | prot_pool => prot_G01302 | chloroplast | - | ATTul_0_5G23820 | -
usage_prot_G01303 | prot_pool => prot_G01303 | chloroplast | - | ATTul_0_5G56680 | -
usage_prot_G01309 | prot_pool => prot_G01309 | chloroplast | - | ATTul_0_5G35710 | -
usage_prot_G01330 | prot_pool => prot_G01330 | chloroplast | - | ATTul_0_5G36380 | -
usage_prot_G01331 | prot_pool => prot_G01331 | chloroplast | - | ATTul_0_5G53290 | -
usage_prot_G01336 | prot_pool => prot_G01336 | chloroplast | - | ATTul_0_5G29270 | -
usage_prot_G01337 | prot_pool => prot_G01337 | chloroplast | - | ATTul_0_5G51110 | -
usage_prot_G01339 | prot_pool => prot_G01339 | chloroplast | - | ATTul_0_5G41560 | -
usage_prot_G01343 | prot_pool => prot_G01343 | chloroplast | - | ATTul_0_5G16870 | -
usage_prot_G01349 | prot_pool => prot_G01349 | chloroplast | - | ATTul_0_5G14270 | -
usage_prot_G01350 | prot_pool => prot_G01350 | chloroplast | - | ATTul_0_5G64470 | -
usage_prot_G01355 | prot_pool => prot_G01355 | chloroplast | - | ATTul_0_5G35490 | -
usage_prot_G01362 | prot_pool => prot_G01362 | chloroplast | - | ATTul_0_5G59730 | -
usage_prot_G01364 | prot_pool => prot_G01364 | chloroplast | - | ATTul_0_5G14280 | -
usage_prot_G01367 | prot_pool => prot_G01367 | chloroplast | - | ATTul_0_5G21110 | -
usage_prot_G01389 | prot_pool => prot_G01389 | chloroplast | - | ATTul_0_5G37650 | -
usage_prot_G01403 | prot_pool => prot_G01403 | chloroplast | - | ATTul_0_5G25500 | -
usage_prot_G01405 | prot_pool => prot_G01405 | chloroplast | - | ATTul_0_5G51470 | -
usage_prot_G01420 | prot_pool => prot_G01420 | chloroplast | - | ATTul_0_5G44780 | -
usage_prot_G01427 | prot_pool => prot_G01427 | chloroplast | - | ATTul_0_5G13360 | -
usage_prot_G01430 | prot_pool => prot_G01430 | chloroplast | - | ATTul_0_5G10200 | -
usage_prot_G01440 | prot_pool => prot_G01440 | chloroplast | - | ATTul_0_5G20830 | -
usage_prot_G01443 | prot_pool => prot_G01443 | chloroplast | - | ATTul_0_5G12960 | -
usage_prot_G01454 | prot_pool => prot_G01454 | chloroplast | - | ATTul_0_5G30900 | -
usage_prot_G01456 | prot_pool => prot_G01456 | chloroplast | - | ATTul_0_5G64700 | -
usage_prot_G01458 | prot_pool => prot_G01458 | chloroplast | - | ATTul_0_5G23960 | -
usage_prot_G01478 | prot_pool => prot_G01478 | chloroplast | - | ATTul_0_5G59900 | -
ATP:Sedoheptulose 7-phosphate 1-phosphotransferase | Adenosine 5-triphosphate + Sedoheptulose 7-phosphate + 0.0380345 prot_G01478 => Adenosine 5-diphosphate + H+, proton + Sedoheptulose 1,7-bisphosphate | chloroplast | 2.7.1.11 | ATTul_0_5G59900 | -
usage_prot_G01486 | prot_pool => prot_G01486 | chloroplast | - | ATTul_0_5G23110 | -
usage_prot_G01488 | prot_pool => prot_G01488 | chloroplast | - | ATTul_0_5G61530 | -
usage_prot_G01491 | prot_pool => prot_G01491 | chloroplast | - | ATTul_0_5G63090 | -
usage_prot_G01493 | prot_pool => prot_G01493 | chloroplast | - | ATTul_0_5G31020 | -
usage_prot_G01495 | prot_pool => prot_G01495 | chloroplast | - | ATTul_0_5G47060 | -
usage_prot_G01503 | prot_pool => prot_G01503 | chloroplast | - | ATTul_0_5G35390 | -
usage_prot_G01518 | prot_pool => prot_G01518 | chloroplast | - | ATTul_0_5G17360 | -
usage_prot_G01519 | prot_pool => prot_G01519 | chloroplast | - | ATTul_0_5G20820 | -
usage_prot_G01520 | prot_pool => prot_G01520 | chloroplast | - | ATTul_0_5G22440 | -
usage_prot_G01527 | prot_pool => prot_G01527 | chloroplast | - | ATTul_0_5G35850 | -
usage_prot_G01528 | prot_pool => prot_G01528 | chloroplast | - | ATTul_0_5G28350 | -
usage_prot_G01538 | prot_pool => prot_G01538 | chloroplast | - | ATTul_0_5G62480 | -
usage_prot_G01540 | prot_pool => prot_G01540 | chloroplast | - | ATTul_0_5G61020 | -
usage_prot_G01542 | prot_pool => prot_G01542 | chloroplast | - | ATTul_0_5G42660 | -
usage_prot_G01547 | prot_pool => prot_G01547 | chloroplast | - | ATTul_0_5G26160 | -
usage_prot_G01562 | prot_pool => prot_G01562 | chloroplast | - | ATTul_0_CG10050 | -
usage_prot_G01569 | prot_pool => prot_G01569 | chloroplast | - | ATTul_0_CG10200 | -
usage_prot_G01571 | prot_pool => prot_G01571 | chloroplast | - | ATTul_0_CG10310 | -
usage_prot_G01572 | prot_pool => prot_G01572 | chloroplast | - | ATTul_0_CG10930 | -
usage_prot_G01574 | prot_pool => prot_G01574 | chloroplast | - | ATTul_0_CG10400 | -
usage_prot_G01575 | prot_pool => prot_G01575 | chloroplast | - | ATTul_0_CG10290 | -
usage_prot_G01577 | prot_pool => prot_G01577 | chloroplast | - | ATTul_0_CG10180 | -
usage_prot_G01579 | prot_pool => prot_G01579 | chloroplast | - | ATTul_0_CG10850 | -
usage_prot_G01583 | prot_pool => prot_G01583 | chloroplast | - | ATTul_0_CG10060 | -
usage_prot_G01584 | prot_pool => prot_G01584 | chloroplast | - | ATTul_0_CG10380 | -
usage_prot_G01591 | prot_pool => prot_G01591 | chloroplast | - | ATTul_0_CG10600 | -
usage_prot_G01599 | prot_pool => prot_G01599 | chloroplast | - | ATTul_0_CG10550 | -
usage_prot_G01604 | prot_pool => prot_G01604 | chloroplast | - | ATTul_0_CG10360 | -
usage_prot_G01606 | prot_pool => prot_G01606 | chloroplast | - | ATTul_0_CG10440 | -
usage_prot_G01611 | prot_pool => prot_G01611 | chloroplast | - | ATTul_0_CG11030 | -
usage_prot_G01614 | prot_pool => prot_G01614 | chloroplast | - | ATTul_0_CG10220 | -
usage_prot_G01617 | prot_pool => prot_G01617 | chloroplast | - | ATTul_0_CG10330 | -
usage_prot_G01620 | prot_pool => prot_G01620 | chloroplast | - | ATTul_0_CG10420 | -
usage_prot_G01622 | prot_pool => prot_G01622 | chloroplast | - | ATTul_0_CG10450 | -
usage_prot_G01623 | prot_pool => prot_G01623 | chloroplast | - | ATTul_0_CG10430 | -
usage_prot_G01624 | prot_pool => prot_G01624 | chloroplast | - | ATTul_0_CG10140 | -
usage_prot_G01625 | prot_pool => prot_G01625 | chloroplast | - | ATTul_0_CG10540 | -
usage_prot_G01626 | prot_pool => prot_G01626 | chloroplast | - | ATTul_0_CG10320 | -
usage_prot_G01627 | prot_pool => prot_G01627 | chloroplast | - | ATTul_0_CG10990 | -
usage_prot_G01630 | prot_pool => prot_G01630 | chloroplast | - | ATTul_0_CG11020 | -
usage_prot_G01631 | prot_pool => prot_G01631 | chloroplast | - | ATTul_0_CG10090 | -
usage_prot_G01636 | prot_pool => prot_G01636 | chloroplast | - | ATTul_0_CG10260 | -
usage_prot_G01646 | prot_pool => prot_G01646 | chloroplast | - | ATTul_0_CG10670 | -
usage_prot_G01647 | prot_pool => prot_G01647 | chloroplast | - | ATTul_0_CG10100 | -
usage_prot_G01648 | prot_pool => prot_G01648 | chloroplast | - | ATTul_0_CG10590 | -
usage_prot_G01649 | prot_pool => prot_G01649 | chloroplast | - | ATTul_0_CG10940 | -
usage_prot_G01651 | prot_pool => prot_G01651 | chloroplast | - | ATTul_0_CG10280 | -
usage_prot_G01652 | prot_pool => prot_G01652 | chloroplast | - | ATTul_0_CG10500 | -
usage_prot_G01658 | prot_pool => prot_G01658 | chloroplast | - | ATTul_0_CG10040 | -
usage_prot_G01660 | prot_pool => prot_G01660 | chloroplast | - | ATTul_0_CG10410 | -
usage_prot_G01661 | prot_pool => prot_G01661 | chloroplast | - | ATTul_0_CG10390 | -
usage_prot_G01663 | prot_pool => prot_G01663 | chloroplast | - | ATTul_0_CG10300 | -
usage_prot_G01664 | prot_pool => prot_G01664 | chloroplast | - | ATTul_0_CG10210 | -
usage_prot_G01665 | prot_pool => prot_G01665 | chloroplast | - | ATTul_0_CG10660 | -
usage_prot_G01666 | prot_pool => prot_G01666 | chloroplast | - | ATTul_0_CG11000 | -
usage_prot_O04921 | prot_pool => prot_O04921 | chloroplast | - | At2g30390 | -
usage_prot_O22229 | prot_pool => prot_O22229 | chloroplast | - | At2g41680 | -
usage_prot_O22682 | prot_pool => prot_O22682 | chloroplast | - | At3g03630 | -
usage_prot_O23141 | prot_pool => prot_O23141 | chloroplast | - | At4g34710 | -
usage_prot_O23247 | prot_pool => prot_O23247 | chloroplast | - | At4g26300 | -
usage_prot_O23324 | prot_pool => prot_O23324 | chloroplast | - | At4g14680 | -
usage_prot_O23553 | prot_pool => prot_O23553 | chloroplast | - | At4g17090 | -
usage_prot_O48593 | prot_pool => prot_O48593 | chloroplast | - | At4g17300 | -
usage_prot_O48741 | prot_pool => prot_O48741 | chloroplast | - | At1g03630 | -
usage_prot_O48782 | prot_pool => prot_O48782 | chloroplast | - | At2g26670 | -
usage_prot_O49196 | prot_pool => prot_O49196 | chloroplast | - | At4g39940 | -
usage_prot_O49203 | prot_pool => prot_O49203 | chloroplast | - | At4g11010 | -
usage_prot_O49675 | prot_pool => prot_O49675 | chloroplast | - | At4g19170 | -
R07510 | 15-cis-Phytoene + 2 Plastoquinone-9 + 0.213795 prot_O49675 => 9,9'-dicis-zeta-Carotene + 2 Plastoquinol-9 | chloroplast | 1.14.99.- | At4g19170 | -
usage_prot_O64903 | prot_pool => prot_O64903 | chloroplast | - | At5g63310 | -
usage_prot_O65572 | prot_pool => prot_O65572 | chloroplast | - | At3g63520 | -
R07510 | 15-cis-Phytoene + 2 Plastoquinone-9 + 0.625033 prot_O65572 => 9,9'-dicis-zeta-Carotene + 2 Plastoquinol-9 | chloroplast | 1.14.99.- | At3g63520 | -
usage_prot_O82392 | prot_pool => prot_O82392 | chloroplast | - | At2g29630 | -
usage_prot_P0DI07 | prot_pool => prot_P0DI07 | chloroplast | - | At1g71920 | -
usage_prot_P21218 | prot_pool => prot_P21218 | chloroplast | - | At4g27440 | -
usage_prot_P25853 | prot_pool => prot_P25853 | chloroplast | - | At4g15210 | -
usage_prot_P31166 | prot_pool => prot_P31166 | chloroplast | - | At1g27450 | -
usage_prot_P32068 | prot_pool => prot_P32068 | chloroplast | - | At5g05730 | -
usage_prot_P34802 | prot_pool => prot_P34802 | chloroplast | - | At4g36810 | -
usage_prot_P37271 | prot_pool => prot_P37271 | chloroplast | - | At5g17230 | -
geranylgeranyl-diphosphate:geranylgeranyl-diphosphate geranylgeranyltransferase | 2 Geranylgeranyl_diphosphate + 248.688 prot_P37271 => 2 Diphosphate, Pyrophosphate + all-trans-Phytoene | chloroplast | 2.5.1.32 | At5g17230 | -
usage_prot_P42043 | prot_pool => prot_P42043 | chloroplast | - | At5g26030 | -
usage_prot_P46248 | prot_pool => prot_P46248 | chloroplast | - | At4g31990 | -
usage_prot_P46416 | prot_pool => prot_P46416 | chloroplast | - | At5g27380 | -
usage_prot_P46644 | prot_pool => prot_P46644 | chloroplast | - | At5g11520 | -
usage_prot_P47999 | prot_pool => prot_P47999 | chloroplast | - | At2g43750 | -
usage_prot_P52422 | prot_pool => prot_P52422 | chloroplast | - | At1g31220 | -
usage_prot_P53780 | prot_pool => prot_P53780 | chloroplast | - | At3g57050 | -
usage_prot_P55217 | prot_pool => prot_P55217 | chloroplast | - | At3g01120 | -
usage_prot_P55230 | prot_pool => prot_P55230 | chloroplast | - | At1g27680 | -
usage_prot_P56759 | prot_pool => prot_P56759 | chloroplast | - | AtCg00130 | -
usage_prot_P56760 | prot_pool => prot_P56760 | chloroplast | - | AtCg00140 | -
usage_prot_P56765 | prot_pool => prot_P56765 | chloroplast | - | AtCg00500 | -
usage_prot_P56768 | prot_pool => prot_P56768 | chloroplast | - | AtCg00510 | -
usage_prot_P56769 | prot_pool => prot_P56769 | chloroplast | - | AtCg00630 | -
usage_prot_P56779 | prot_pool => prot_P56779 | chloroplast | - | AtCg00580 | -
usage_prot_P56781 | prot_pool => prot_P56781 | chloroplast | - | AtCg00550 | -
usage_prot_P56782 | prot_pool => prot_P56782 | chloroplast | - | AtCg00070 | -
usage_prot_P56790 | prot_pool => prot_P56790 | chloroplast | - | AtCg00300 | -
usage_prot_P60129 | prot_pool => prot_P60129 | chloroplast | - | AtCg00560 | -
usage_prot_P61839 | prot_pool => prot_P61839 | chloroplast | - | AtCg00690 | -
usage_prot_P62090 | prot_pool => prot_P62090 | chloroplast | - | AtCg01060 | -
usage_prot_P62095 | prot_pool => prot_P62095 | chloroplast | - | AtCg00570 | -
usage_prot_P62100 | prot_pool => prot_P62100 | chloroplast | - | AtCg00080 | -
usage_prot_P62109 | prot_pool => prot_P62109 | chloroplast | - | AtCg00220 | -
usage_prot_P62113 | prot_pool => prot_P62113 | chloroplast | - | AtCg00700 | -
usage_prot_P93740 | prot_pool => prot_P93740 | chloroplast | - | At2g42070 | -
usage_prot_P93832 | prot_pool => prot_P93832 | chloroplast | - | At1g80560 | -
usage_prot_P93836 | prot_pool => prot_P93836 | chloroplast | - | At1g06570 | -
usage_prot_Q00917 | prot_pool => prot_Q00917 | chloroplast | - | At5g49190 | -
usage_prot_Q0WUA3 | prot_pool => prot_Q0WUA3 | chloroplast | - | At1g60600 | -
usage_prot_Q0WWW9 | prot_pool => prot_Q0WWW9 | chloroplast | - | At5g59250 | -
usage_prot_Q15KI9 | prot_pool => prot_Q15KI9 | chloroplast | - | At1g68890/At1g68900 | -
usage_prot_Q1ACB3 | prot_pool => prot_Q1ACB3 | chloroplast | - | At3g11945 | -
usage_prot_Q1H537 | prot_pool => prot_Q1H537 | chloroplast | - | At5g18660 | -
usage_prot_Q38802 | prot_pool => prot_Q38802 | chloroplast | - | At4g02780 | -
usage_prot_Q38814 | prot_pool => prot_Q38814 | chloroplast | - | At5g54770 | -
usage_prot_Q38932 | prot_pool => prot_Q38932 | chloroplast | - | At5g57030 | -
usage_prot_Q38933 | prot_pool => prot_Q38933 | chloroplast | - | At3g10230 | -
usage_prot_Q39101 | prot_pool => prot_Q39101 | chloroplast | - | At5g01600 | -
usage_prot_Q39249 | prot_pool => prot_Q39249 | chloroplast | - | At1g08550 | -
violaxanthin:ascorbate oxidoreductase | 2 Ascorbate + Violaxanthin + 0.0157742 prot_Q39249 => 2 H2O, water + 2 Dehydroascorbate + Zeaxanthin | chloroplast | 1.23.5.1 | At1g08550 | -
usage_prot_Q3ED65 | prot_pool => prot_Q3ED65 | chloroplast | - | At1g23360 | -
usage_prot_Q3KTM0 | prot_pool => prot_Q3KTM0 | chloroplast | - | At5g49740 | -
Fe2+:NAD+ oxidoreductase; | Nicotinamide adenine dinucleotide - reduced + 2 Fe3+ + 1.73099 prot_Q3KTM0 => H+, proton + 2 Fe2+ + Nicotinamide adenine dinucleotide | chloroplast | 1.16.1.7 | At5g49740 | -
usage_prot_Q42536 | prot_pool => prot_Q42536 | chloroplast | - | At5g54190 | -
usage_prot_Q42561 | prot_pool => prot_Q42561 | chloroplast | - | At3g25110 | -
usage_prot_Q42565 | prot_pool => prot_Q42565 | chloroplast | - | At1g25220 | -
usage_prot_Q42601 | prot_pool => prot_Q42601 | chloroplast | - | At1g29900 | -
usage_prot_Q43295 | prot_pool => prot_Q43295 | chloroplast | - | At2g14750 | -
usage_prot_Q43870 | prot_pool => prot_Q43870 | chloroplast | - | At1g19920 | -
usage_prot_Q56X52 | prot_pool => prot_Q56X52 | chloroplast | - | At4g22260 | -
usage_prot_Q56Y42 | prot_pool => prot_Q56Y42 | chloroplast | - | At5g53580 | -
usage_prot_Q5M731 | prot_pool => prot_Q5M731 | chloroplast | - | At1g22940 | -
usage_prot_Q66WT5 | prot_pool => prot_Q66WT5 | chloroplast | - | At4g11910 | -
usage_prot_Q6NPM8 | prot_pool => prot_Q6NPM8 | chloroplast | - | At4g39120 | -
usage_prot_Q76FS5 | prot_pool => prot_Q76FS5 | chloroplast | - | At1g17050 | -
usage_prot_Q7X9V3 | prot_pool => prot_Q7X9V3 | chloroplast | - | At1g32070 | -
usage_prot_Q7XA78 | prot_pool => prot_Q7XA78 | chloroplast | - | At1g03055 | -
usage_prot_Q7XJM2 | prot_pool => prot_Q7XJM2 | chloroplast | - | At2g44990 | -
usage_prot_Q84JF0 | prot_pool => prot_Q84JF0 | chloroplast | - | At5g67520 | -
usage_prot_Q84JF4 | prot_pool => prot_Q84JF4 | chloroplast | - | At2g22910 | -
usage_prot_Q84R11 | prot_pool => prot_Q84R11 | chloroplast | - | At3g17470 | -
usage_prot_Q84UV0 | prot_pool => prot_Q84UV0 | chloroplast | - | At1g61680 | -
usage_prot_Q8GUN2 | prot_pool => prot_Q8GUN2 | chloroplast | - | At3g56490 | -
usage_prot_Q8GXR9 | prot_pool => prot_Q8GXR9 | chloroplast | - | At5g08740 | -
usage_prot_Q8L493 | prot_pool => prot_Q8L493 | chloroplast | - | At5g57850 | -
usage_prot_Q8L762 | prot_pool => prot_Q8L762 | chloroplast | - | At2g32290 | -
usage_prot_Q8L785 | prot_pool => prot_Q8L785 | chloroplast | - | At3g48110 | -
usage_prot_Q8LAH8 | prot_pool => prot_Q8LAH8 | chloroplast | - | At4g23900 | -
usage_prot_Q8LDU4 | prot_pool => prot_Q8LDU4 | chloroplast | - | At4g37000 | -
usage_prot_Q8LE52 | prot_pool => prot_Q8LE52 | chloroplast | - | At5g16710 | -
usage_prot_Q8RUF8 | prot_pool => prot_Q8RUF8 | chloroplast | - | At5g12040 | -
usage_prot_Q8RWT8 | prot_pool => prot_Q8RWT8 | chloroplast | - | At1g11870 | -
usage_prot_Q8RX72 | prot_pool => prot_Q8RX72 | chloroplast | - | At4g30910 | -
usage_prot_Q8RXE9 | prot_pool => prot_Q8RXE9 | chloroplast | - | At2g25840 | -
usage_prot_Q8RXK8 | prot_pool => prot_Q8RXK8 | chloroplast | - | At5g49030 | -
usage_prot_Q8RYE9 | prot_pool => prot_Q8RYE9 | chloroplast | - | At2g33255 | -
usage_prot_Q8S948 | prot_pool => prot_Q8S948 | chloroplast | - | At1g78510 | -
usage_prot_Q8VWJ1 | prot_pool => prot_Q8VWJ1 | chloroplast | - | At2g18950 | -
usage_prot_Q8VY26 | prot_pool => prot_Q8VY26 | chloroplast | - | At4g32810 | -
usage_prot_Q8VY77 | prot_pool => prot_Q8VY77 | chloroplast | - | At1g27695 | -
usage_prot_Q8VYJ1 | prot_pool => prot_Q8VYJ1 | chloroplast | - | At1g30520 | -
usage_prot_Q8VYW2 | prot_pool => prot_Q8VYW2 | chloroplast | - | At5g18670 | -
usage_prot_Q8W033 | prot_pool => prot_Q8W033 | chloroplast | - | At4g34240 | -
usage_prot_Q8W593 | prot_pool => prot_Q8W593 | chloroplast | - | At1g67280 | -
usage_prot_Q93Z53 | prot_pool => prot_Q93Z53 | chloroplast | - | At1g32440 | -
usage_prot_Q944P7 | prot_pool => prot_Q944P7 | chloroplast | - | At4g30920 | -
usage_prot_Q94A82 | prot_pool => prot_Q94A82 | chloroplast | - | At5g20070 | -
usage_prot_Q94AF2 | prot_pool => prot_Q94AF2 | chloroplast | - | At5g19150 | -
usage_prot_Q94F00 | prot_pool => prot_Q94F00 | chloroplast | - | At1g31190 | -
usage_prot_Q94FY7 | prot_pool => prot_Q94FY7 | chloroplast | - | At4g32770 | -
usage_prot_Q94JM2 | prot_pool => prot_Q94JM2 | chloroplast | - | At3g06200 | -
usage_prot_Q9C524 | prot_pool => prot_Q9C524 | chloroplast | - | At1g66430 | -
usage_prot_Q9C5U8 | prot_pool => prot_Q9C5U8 | chloroplast | - | At5g63890 | -
usage_prot_Q9C666 | prot_pool => prot_Q9C666 | chloroplast | - | At1g26220 | -
usage_prot_Q9C9L4 | prot_pool => prot_Q9C9L4 | chloroplast | - | At1g69720 | -
usage_prot_Q9CA67 | prot_pool => prot_Q9CA67 | chloroplast | - | At1g74470 | -
usage_prot_Q9FE37 | prot_pool => prot_Q9FE37 | chloroplast | - | At1g24909 | -
usage_prot_Q9FFC7 | prot_pool => prot_Q9FFC7 | chloroplast | - | At5g22800 | -
usage_prot_Q9FJM5 | prot_pool => prot_Q9FJM5 | chloroplast | - | At5g57890 | -
usage_prot_Q9FK88 | prot_pool => prot_Q9FK88 | chloroplast | - | At5g22510 | -
usage_prot_Q9FKS0 | prot_pool => prot_Q9FKS0 | chloroplast | - | At5g40870 | -
usage_prot_Q9FLW9 | prot_pool => prot_Q9FLW9 | chloroplast | - | At5g52920 | -
usage_prot_Q9FMT1 | prot_pool => prot_Q9FMT1 | chloroplast | - | At5g14200 | -
usage_prot_Q9FN41 | prot_pool => prot_Q9FN41 | chloroplast | - | At5g53850 | -
usage_prot_Q9FXK1 | prot_pool => prot_Q9FXK1 | chloroplast | - | At1g24807 | -
usage_prot_Q9FYC2 | prot_pool => prot_Q9FYC2 | chloroplast | - | At3g44880 | -
usage_prot_Q9FYR6 | prot_pool => prot_Q9FYR6 | chloroplast | - | At5g52520 | -
usage_prot_Q9LHR4 | prot_pool => prot_Q9LHR4 | chloroplast | - | At3g32040 | -
usage_prot_Q9LI77 | prot_pool => prot_Q9LI77 | chloroplast | - | At3g25660 | -
usage_prot_Q9LIA0 | prot_pool => prot_Q9LIA0 | chloroplast | - | At3g29430 | -
usage_prot_Q9LIK0 | prot_pool => prot_Q9LIK0 | chloroplast | - | At3g22960 | -
usage_prot_Q9LIK9 | prot_pool => prot_Q9LIK9 | chloroplast | - | At3g22890 | -
usage_prot_Q9LJE2 | prot_pool => prot_Q9LJE2 | chloroplast | - | At3g13490 | -
usage_prot_Q9LK34 | prot_pool => prot_Q9LK34 | chloroplast | - | At3g27190 | -
usage_prot_Q9LMR3 | prot_pool => prot_Q9LMR3 | chloroplast | - | At1g15710 | -
usage_prot_Q9LQC0 | prot_pool => prot_Q9LQC0 | chloroplast | - | At1g58300 | -
usage_prot_Q9LRR0 | prot_pool => prot_Q9LRR0 | chloroplast | - | At3g14510 | -
usage_prot_Q9LSA9 | prot_pool => prot_Q9LSA9 | chloroplast | - | At3g18680 | -
usage_prot_Q9LTX3 | prot_pool => prot_Q9LTX3 | chloroplast | - | At5g49970 | -
usage_prot_Q9LUD9 | prot_pool => prot_Q9LUD9 | chloroplast | - | At3g14550 | -
usage_prot_Q9LUE1 | prot_pool => prot_Q9LUE1 | chloroplast | - | At3g14530 | -
usage_prot_Q9LV03 | prot_pool => prot_Q9LV03 | chloroplast | - | At5g53460 | -
usage_prot_Q9LVI9 | prot_pool => prot_Q9LVI9 | chloroplast | - | At3g17810 | -
usage_prot_Q9LVJ3 | prot_pool => prot_Q9LVJ3 | chloroplast | - | At3g14050 | -
usage_prot_Q9LY74 | prot_pool => prot_Q9LY74 | chloroplast | - | At3g63410 | -
usage_prot_Q9LYN2 | prot_pool => prot_Q9LYN2 | chloroplast | - | At3g56090 | -
usage_prot_Q9M2T9 | prot_pool => prot_Q9M2T9 | chloroplast | - | At3g55400 | -
usage_prot_Q9M336 | prot_pool => prot_Q9M336 | chloroplast | - | At3g53900 | -
usage_prot_Q9M591 | prot_pool => prot_Q9M591 | chloroplast | - | At3g56940 | -
usage_prot_Q9M876 | prot_pool => prot_Q9M876 | chloroplast | - | At3g02660 | -
usage_prot_Q9M903 | prot_pool => prot_Q9M903 | chloroplast | - | At3g06960 | -
usage_prot_Q9M9V6 | prot_pool => prot_Q9M9V6 | chloroplast | - | At1g18870 | -
usage_prot_Q9M9Y8 | prot_pool => prot_Q9M9Y8 | chloroplast | - | At1g06820 | -
usage_prot_Q9S756 | prot_pool => prot_Q9S756 | chloroplast | - | At2g40300 | -
usage_prot_Q9S795 | prot_pool => prot_Q9S795 | chloroplast | - | At1g74920 | -
usage_prot_Q9S7D8 | prot_pool => prot_Q9S7D8 | chloroplast | - | At5g43780 | -
usage_prot_Q9S7H8 | prot_pool => prot_Q9S7H8 | chloroplast | - | At1g74710 | -
usage_prot_Q9SA14 | prot_pool => prot_Q9SA14 | chloroplast | - | At1g31180 | -
usage_prot_Q9SAC0 | prot_pool => prot_Q9SAC0 | chloroplast | - | At1g10830 | -
usage_prot_Q9SAK2 | prot_pool => prot_Q9SAK2 | chloroplast | - | At1g79460 | -
usage_prot_Q9SCY0 | prot_pool => prot_Q9SCY0 | chloroplast | - | At5g51820 | -
usage_prot_Q9SD76 | prot_pool => prot_Q9SD76 | chloroplast | - | At3g46970 | -
usage_prot_Q9SI64 | prot_pool => prot_Q9SI64 | chloroplast | - | At2g16500 | -
usage_prot_Q9SIE1 | prot_pool => prot_Q9SIE1 | chloroplast | - | At2g22250 | -
usage_prot_Q9SJ89 | prot_pool => prot_Q9SJ89 | chloroplast | - | At2g04700 | -
usage_prot_Q9SLA8 | prot_pool => prot_Q9SLA8 | chloroplast | - | At2g05990 | -
usage_prot_Q9SNY3 | prot_pool => prot_Q9SNY3 | chloroplast | - | At5g66280 | -
usage_prot_Q9SR43 | prot_pool => prot_Q9SR43 | chloroplast | - | At3g09150 | -
usage_prot_Q9SRL5 | prot_pool => prot_Q9SRL5 | chloroplast | - | At3g11050 | -
usage_prot_Q9SV64 | prot_pool => prot_Q9SV64 | chloroplast | - | At4g13050 | -
usage_prot_Q9SV68 | prot_pool => prot_Q9SV68 | chloroplast | - | At4g13010 | -
usage_prot_Q9SYH1 | prot_pool => prot_Q9SYH1 | chloroplast | - | At1g54130 | -
usage_prot_Q9SZ54 | prot_pool => prot_Q9SZ54 | chloroplast | - | At4g31870 | -
usage_prot_Q9SZ63 | prot_pool => prot_Q9SZ63 | chloroplast | - | At4g11980 | -
usage_prot_Q9SZR0 | prot_pool => prot_Q9SZR0 | chloroplast | - | At4g29890 | -
usage_prot_Q9ZPF5 | prot_pool => prot_Q9ZPF5 | chloroplast | - | At4g08870 | -
usage_prot_Q9ZSK1 | prot_pool => prot_Q9ZSK1 | chloroplast | - | At1g64970 | -
usage_prot_Q9ZU77 | prot_pool => prot_Q9ZU77 | chloroplast | - | At2g18620 | -
usage_prot_Q9ZUC1 | prot_pool => prot_Q9ZUC1 | chloroplast | - | At1g23740 | -
usage_prot_Q9ZUR7 | prot_pool => prot_Q9ZUR7 | chloroplast | - | At2g37500 | -
usage_prot_standard | prot_pool => prot_standard | chloroplast | - | std | -
valine:(S)-3-methyl-2-oxopentanoate aminotransferase | L-Valine + (S)-3-Methyl-2-oxopentanoic acid + 0.447474 prot_standard => H+, proton + L-Isoleucine + 3-Methyl-2-oxobutanoate | chloroplast | 2.6.1.32 | - | -
FADH2:NAD+ oxidoreductase | FADH2 + Nicotinamide adenine dinucleotide + 0.447474 prot_standard => Nicotinamide adenine dinucleotide - reduced + FAD; Flavin adenine dinucleotide + H+, proton | chloroplast | 1.5.1.36, 1.5.1.37, 1.5.1.45 | - | -